Pathway: Acarbose and validamycin biosynthesis - Amycolatopsis sp. TNS106
KEGG pathway amys00525
Organism: Amycolatopsis sp. TNS106 (Prokaryotes > Bacteria > Actinomycetota > Amycolatopsis)
Derived from the reference map by orthology, which does not show that the pathway is active here.
Only part of this genome's gene assignments is listed here.
Class: Metabolism > Biosynthesis of other secondary metabolites

## Reactions
D-Glucose 1-phosphate => dTDP-glucose. dTTP + D-Glucose 1-phosphate <=> Diphosphate + dTDP-glucose (R02328, EC 2.7.7.24). Catalysed by glucose-1-phosphate thymidylyltransferase: rfbA (CVV72_25920), rfbA (CVV72_32470).
